Vitamin B6 metabolism in Arthrobacter sp. Leaf145
Subsystem of Arthrobacter_sp__Leaf145_SEED_model (roschlec/phdproject), a genome-scale metabolic model of Arthrobacter sp. Leaf145. It holds 7 reactions and 10 genes.
The model file names no subsystems; reactions are grouped by the subsystem or pathway that their identifiers have in BiGG, VMH, KEGG or MetaCyc, so a group may be only a fragment of its pathway.

1. D-erythrose 4-phosphate:NAD+ oxidoreductase (rxn01331_c0), EC 1.2.1.72
   H2O + NAD + D-Erythrose4-phosphate → NADH + 2 H+ + 4-Phosphoerythronate  (cytosol_0)
   Genes: fig|1736274.4.peg.2839

2. ATP:pyridoxal 5'-phosphotransferase (rxn00124_c0), EC 2.7.1.35
   ATP + Pyridoxal ⇌ ADP + Pyridoxal phosphate + H+  (cytosol_0)
   Genes: fig|1736274.4.peg.763

3. O-Phospho-4-hydroxy-L-threonine phospho-lyase (adding water) (rxn03446_c0), EC 4.2.3.1
   H2O + 4-(Phosphonooxy)-threonine → Phosphate + 4-Hydroxy-L-threonine  (cytosol_0)
   Genes: fig|1736274.4.peg.762

4. ATP pyridoxine 5 phosphotransferase (rxn01396_c0), EC 2.7.1.-, 2.7.1.35
   ATP + Pyridoxol ⇌ ADP + H+ + Pyridoxine phosphate  (cytosol_0)
   Genes: fig|1736274.4.peg.763

5. ATP:pyridoxal 5'-phosphotransferase (rxn01807_c0), EC 2.7.1.35
   ATP + PM ⇌ ADP + H+ + Pyridoxamine phosphate  (cytosol_0)
   Genes: fig|1736274.4.peg.763

6. Pyridoxal 5 phosphate synthase (rxn05144_c0)
   L-Glutamine + Glyceraldehyde3-phosphate + D-Ribulose5-phosphate → 3 H2O + Phosphate + Pyridoxal phosphate + L-Glutamate + H+  (cytosol_0)
   Genes: fig|1736274.4.peg.3063 or (fig|1736274.4.peg.1783 or fig|1736274.4.peg.3070 or fig|1736274.4.peg.3068 or fig|1736274.4.peg.3069 or fig|1736274.4.peg.1784)

7. O-Phospho-4-hydroxy-L-threonine:2-oxoglutarate aminotransferase (rxn03445_c0), EC 2.6.1.52
   2-Oxoglutarate + 4-(Phosphonooxy)-threonine ⇌ L-Glutamate + 2-Oxo-3-hydroxy-4-phosphobutanoate  (cytosol_0)
   Genes: fig|1736274.4.peg.1508